One subsystem of TRUNC_070 (petemeng/metagenomics-best-practices), a genome-scale metabolic model of an organism or community that the file does not name: 3 reactions.

reaction | equation | compartment | EC | gene rule | PMID
L-Leucine:2-oxoglutarate aminotransferase | 2-Oxoglutarate + L-Leucine <-> L-Glutamate + 4MOP | cytosol | 2.6.1.42 | - | -
L-Valine:2-oxoglutarate aminotransferase | 2-Oxoglutarate + L-Valine <-> L-Glutamate + 3-Methyl-2-oxobutanoate | cytosol | 2.6.1.42 | - | -
L-Isoleucine:2-oxoglutarate aminotransferase | 2-Oxoglutarate + L-Isoleucine <-> L-Glutamate + 3MOP | cytosol | 2.6.1.42 | - | -

Subsystem: L-leucine degradation IV (Stickland reaction)